AGORA2 Bacillus cereus VD107: Propanoate metabolism
Organism: Bacillus cereus VD107
14 reactions and 42 genes.

1. 2-Hydroxybutyrate:NAD+ Oxidoreductase (2HBO), EC 1.1.1.27
   2-Hydroxybutyrate + NAD+ <=> 2-Oxobutanoate + H+ + NADH  (cytosol)
   Genes: IIM_RS05160 or IIM_RS19240 or WP_002171426.1 or IIM_RS18600 or WP_002174071.1 or WP_002173979.1

2. 2-Oxobutanoate formate lyase (OBTFL), EC 2.3.1.54
   2-Oxobutanoate + CoA => Formate + Propanoyl-CoA  (cytosol)
   Genes: IIM_RS22905

3. 2-Methylcitrate Synthase (MCITS), EC 2.3.3.5
   H2O + Oxaloacetate + Propanoyl-CoA => 2-methylcitrate(3-) + CoA + H+  (cytosol)
   Genes: IIM_RS07295 or IIM_RS01730

4. 2-methylcitrate dehydratase (MCITD), EC 4.2.1.79
   2-methylcitrate(3-) => (Z)-but-2-ene-1,2,3-tricarboxylate + H2O  (cytosol)
   Genes: WP_002171862.1 or IIM_RS07300

5. 2-Methylisocitrate Dehydratase (MICITDr), EC 4.2.1.99
   (Z)-but-2-ene-1,2,3-tricarboxylate + H2O <=> (2S,3R)-3-hydroxybutane-1,2,3-tricarboxylate  (cytosol)
   Genes: IIM_RS12485

6. methylisocitrate lyase (MCITL2), EC 4.1.3.30
   (2S,3R)-3-hydroxybutane-1,2,3-tricarboxylate <=> Pyruvate + Succinate  (cytosol)
   Genes: WP_002171863.1 or IIM_RS07305

7. Malonyl CoA pyruvate carboxytransferase (MALCOAPYRCT)
   Malonyl-CoA + Pyruvate <=> Acetyl-CoA + Oxaloacetate  (cytosol)
   Genes: WP_002173141.1 or IIM_RS13895

8. S 2 Methyl 3 oxopropanoyl CoA pyruvate carboxyltransferase (PYRCT)
   (S)-methylmalonyl-CoA(5-) + Pyruvate <=> Oxaloacetate + Propanoyl-CoA  (cytosol)
   Genes: IIM_RS13895 or WP_002173141.1

9. Phosphate acetyltransferase (PTA2), EC 2.3.1.8
   phosphate + Propanoyl-CoA => CoA + Propanoyl phosphate  (cytosol)
   Genes: WP_000067215.1 or IIM_RS21080

10. Propionate kinase (PPAKr), EC 2.7.2.1
   ADP + Propanoyl phosphate <=> ATP + Propionate  (cytosol)
   Genes: WP_002173760.1 or IIM_RS17420

11. Acetate Coenzyme A Ligase (ADP-Forming) (ACCOAL), EC 6.2.1.13
   ATP + CoA + Propionate => ADP + phosphate + Propanoyl-CoA  (cytosol)
   Genes: unknown gene and IIM_RS17550

12. Acetoacetyl Coenzyme A:Acetate Coa-Transferase (AACOAT), EC 6.2.1.16
   Acetoacetate + ATP + CoA => Acetoacetyl-CoA + AMP + Diphosphate  (cytosol)
   Genes: (WP_002173668.1 or WP_002171246.1 or IIM_RS04245 or IIM_RS20570 or IIM_RS11675 or IIM_RS12555 or IIM_RS01600 or WP_002170747.1 or IIM_RS00715 or IIM_RS16935 or IIM_RS07240 or IIM_RS12545 or WP_002170567.1 or WP_002172907.1) and IIM_RS08185

13. ATP:branched-chain-fatty-acid 1-phosphotransferase (BFAPT)
   ATP + H+ + Isobutyrate, 2-Methylpropanoate <=> 2-Methylpropanoyl phosphate + ADP  (cytosol)
   Genes: WP_002173074.1 or WP_002171336.1

14. 3-Oxopropanoate:NADP+ oxidoreductase (decarboxylating, CoA-acetylating) (MMSAD5)
   CoA + 3-oxopropanoate + NADP+ <=> H+ + Malonyl-CoA + NADPH  (cytosol)
   Genes: WP_002173075.1 or IIM_RS13460 or WP_002171941.1 or IIM_RS07700